Transport in an organism or community that the file does not name (part 2 of 2)
Subsystem of SRR9220106.asm1 (Gibbons-Lab/2021_microbiome_course_data), a genome-scale metabolic model of an organism or community that the file does not name. It holds 230 reactions and 268 genes.
The model file names no subsystems; reactions are grouped by the subsystem or pathway that their identifiers have in BiGG, VMH, KEGG or MetaCyc, so a group may be only a fragment of its pathway.

- ATP [cytosol] + H2O [cytosol] + Laminaribiose [extracellular space] => ADP [cytosol] + H+ [cytosol] + Laminaribiose [cytosol] + Phosphate [cytosol]. Laminoribiose transport via ABC-transporter, encoded by (k141_217_271 and k141_217_272 and k141_217_273) or (k141_27_25 and k141_27_81 and k141_670_4). MetaNetX MNXR101099.
- ATP [cytosol] + H2O [cytosol] + Lysine-glutamine-glycine tripeptide [extracellular space] => ADP [cytosol] + H+ [cytosol] + Lysine-glutamine-glycine tripeptide [cytosol] + Phosphate [cytosol]. Tripeptide transport, encoded by k141_395_73.
- H+ [extracellular space] + L-Lysine [cytosol] => H+ [cytosol] + L-Lysine [extracellular space]. L lysine transport out via proton antiport reversible, encoded by k141_180_25 or k141_234_360. MetaNetX MNXR101267.
- ATP [cytosol] + H2O [cytosol] + Maltoheptaose [extracellular space] => ADP [cytosol] + H+ [cytosol] + Maltoheptaose [cytosol] + Phosphate [cytosol]. MALTHPabc, encoded by k141_27_100 and k141_27_106. MetaNetX MNXR101352.
- ATP [cytosol] + H2O [cytosol] + Maltohexaose [extracellular space] => ADP [cytosol] + H+ [cytosol] + Maltohexaose [cytosol] + Phosphate [cytosol]. Maltohexaose transport via ABC system, encoded by k141_27_106 and k141_590_158 and k141_590_159. MetaNetX MNXR101353.
- ATP [cytosol] + H2O [cytosol] + Maltotriose [extracellular space] => ADP [cytosol] + H+ [cytosol] + Maltotriose [cytosol] + Phosphate [cytosol]. Maltotriose transport via ABC system (EC 3.6.3), encoded by (k141_217_271 and k141_217_273) or (k141_217_271 and k141_217_272 and k141_217_273) or (k141_27_106 and k141_590_158 and k141_590_159). MetaNetX MNXR101358.
- ATP [cytosol] + H2O [cytosol] + Maltose [extracellular space] => ADP [cytosol] + H+ [cytosol] + Maltose [cytosol] + Phosphate [cytosol]. Maltose transport via ABC system (EC 3.6.3.19), encoded by k141_27_106 or (k141_217_271 and k141_217_273) or (k141_217_272 and k141_247_70) or (k141_27_100 and k141_27_106) or (k141_27_100 and k141_590_159) or (k141_590_158 and k141_590_159) or (k141_217_271 and k141_217_272 and k141_217_273) or (k141_217_273 and k141_247_69 and k141_247_71) or (k141_590_158 and k141_590_159 and k141_590_160). Rhea 22132, 22133; MetaNetX MNXR101362.
- Maltose [extracellular space] + Phosphoenolpyruvate [cytosol] => Maltose 6'-phosphate [cytosol] + Pyruvate [cytosol]. Maltose transport via PEP:Pyr PTS, encoded by (k141_493_128 and k141_527_52) or (k141_527_53 and k141_82_3) or (k141_141_95 and k141_395_87 and k141_527_52). MetaNetX MNXR101363.
- H+ [extracellular space] + L-Malate [extracellular space] => H+ [cytosol] + L-Malate [cytosol]. L malate reversible transport via proton symport, encoded by k141_217_150 or k141_562_12 or k141_633_1. MetaNetX MNXR101372.
- L-Malate [extracellular space] + Sodium [extracellular space] => L-Malate [cytosol] + Sodium [cytosol]. Namalate symporter, encoded by k141_633_1. MetaNetX MNXR101368.
- L-Malate [extracellular space] + Sodium [extracellular space] => L-Malate [periplasm] + Sodium [periplasm]. Na+/malate symporter, encoded by k141_590_712. MetaNetX MNXR101368.
- H+ [extracellular space] + D-Mannose 1-phosphate [extracellular space] <=> H+ [cytosol] + D-Mannose 1-phosphate [cytosol]. MAN1P transport inout via proton symport, no gene assigned. MetaNetX MNXR101377.
- D-Mannose [extracellular space] + Phosphoenolpyruvate [cytosol] => D-Mannose 6-phosphate [cytosol] + Pyruvate [cytosol]. D-mannose transport via PEP:Pyr PTS, encoded by (k141_126_5 and k141_234_138) or (k141_234_140 and k141_590_116) or (k141_527_52 and k141_590_114) or (k141_527_52 and k141_590_115) or (k141_527_52 and k141_590_116) or (k141_527_52 and k141_590_484) or (k141_94_21 and k141_94_22) or (k141_126_3 and k141_126_4 and k141_126_5) or (k141_141_95 and k141_527_52 and k141_590_484) or (k141_234_70 and k141_94_21 and k141_94_22) or (k141_126_3 and k141_126_4 and k141_217_308 and k141_234_141) or (k141_217_309 and k141_234_140 and k141_590_114 and k141_590_116). MetaNetX MNXR101401.
- ATP [cytosol] + H2O [cytosol] + Melibiose [extracellular space] => ADP [cytosol] + H+ [cytosol] + Melibiose [cytosol] + Phosphate [cytosol]. Melibiose transport via ABC system (import), encoded by k141_217_271 and k141_217_272 and k141_217_273. MetaNetX MNXR138586.
- ATP [cytosol] + H2O [cytosol] + D-Methionine [extracellular space] => ADP [cytosol] + H+ [cytosol] + D-Methionine [cytosol] + Phosphate [cytosol]. D-methionine transport via ABC system, encoded by (k141_597_7 and k141_597_8) or (k141_493_106 and k141_597_7 and k141_597_8) or (k141_590_224 and k141_590_225 and k141_590_616) or (k141_597_6 and k141_597_7 and k141_597_8). Rhea 29767, 29768; MetaNetX MNXR101472.
- ATP [cytosol] + H2O [cytosol] + L-Methionine Sulfoxide [extracellular space] => ADP [cytosol] + H+ [cytosol] + L-Methionine Sulfoxide [cytosol] + Phosphate [cytosol]. L-Methionine S-oxide transport via ABC system, encoded by k141_597_7 or (k141_597_6 and k141_597_7).
- ATP [cytosol] + H2O [cytosol] + L-methionine-R-sulfoxide [extracellular space] => ADP [cytosol] + H+ [cytosol] + L-methionine-R-sulfoxide [cytosol] + Phosphate [cytosol]. L-Methionine R-oxide transport via ABC system, encoded by k141_597_7 or (k141_597_6 and k141_597_7).
- ATP [cytosol] + H2O [cytosol] + L methionine R oxide [extracellular space] => ADP [cytosol] + H+ [cytosol] + L methionine R oxide [cytosol] + Phosphate [cytosol]. L methionine R oxide transport via ABC system, encoded by (k141_590_224 and k141_590_225 and k141_590_616) or (k141_597_6 and k141_597_7 and k141_597_8). MetaNetX MNXR101487.
- ATP [cytosol] + H2O [cytosol] + L Methionine S oxide [extracellular space] => ADP [cytosol] + H+ [cytosol] + L Methionine S oxide [cytosol] + Phosphate [cytosol]. L methionine S oxide transport via ABC system, encoded by (k141_590_224 and k141_590_225 and k141_590_616) or (k141_597_6 and k141_597_7 and k141_597_8). MetaNetX MNXR101482.
- ATP [cytosol] + H2O [cytosol] + L-Methionine [extracellular space] => ADP [cytosol] + H+ [cytosol] + L-Methionine [cytosol] + Phosphate [cytosol]. L-methionine transport via ABC system, encoded by k141_444_52 or k141_590_224 or k141_590_225 or k141_590_751 or k141_597_7 or (k141_597_6 and k141_597_7) or (k141_597_7 and k141_597_8) or (k141_493_106 and k141_597_7 and k141_597_8) or (k141_590_224 and k141_590_225 and k141_590_616) or (k141_597_6 and k141_597_7 and k141_597_8). Rhea 29779, 29780; MetaNetX MNXR101489.
- D-Mannitol [extracellular space] + Phosphoenolpyruvate [cytosol] => D-Mannitol 1-phosphate [cytosol] + Pyruvate [cytosol]. Mannitol transport via PEP:Pyr PTS, encoded by (k141_493_42 and k141_527_52) or (k141_493_42 and k141_77_4) or (k141_493_42 and k141_515_7 and k141_527_52 and k141_77_4). MetaNetX MNXR101677.
- ATP [cytosol] + H2O [cytosol] + Methanesulfonate [extracellular space] => ADP [cytosol] + H+ [cytosol] + Methanesulfonate [cytosol] + Phosphate [cytosol]. Methanesulfonate transport via ABC system, encoded by k141_441_122 and k141_444_67. MetaNetX MNXR101741.
- 4 H+ [cytosol] + Sodium [cytosol] + NADH [cytosol] + Ubiquinone-8 [cytosol] => 3 H+ [periplasm] + Sodium [periplasm] + NAD+ [cytosol] + Ubiquinol-8 [cytosol]. NADH: quinone oxidoreductas, NQR-type, encoded by k141_395_76. MetaNetX MNXR101878.
- 2 H+ [extracellular space] + Sodium [cytosol] => 2 H+ [cytosol] + Sodium [extracellular space]. Sodium proton antiporter (H:NA is 2), encoded by k141_247_172 or k141_590_586 or (k141_247_172 and k141_503_2). Rhea 29251, 29252; MetaNetX MNXR101915.
- H+ [extracellular space] + Nitrate [extracellular space] => H+ [cytosol] + Nitrate [cytosol]. Nitrate transport in via proton symport, encoded by k141_27_9 or k141_527_123. MetaNetX MNXR101993.
- H+ [periplasm] + Octadecanoate (n-C18:0) [periplasm] => H+ [cytosol] + Octadecanoate (n-C18:0) [cytosol]. Octadecanoate transport via proton symport, encoded by k141_590_654. MetaNetX MNXR102142.
- H+ [periplasm] + Octadecenoate (n-C18:1) [periplasm] => H+ [cytosol] + Octadecenoate (n-C18:1) [cytosol]. Octadecenoate transport via proton symport, encoded by k141_590_654. MetaNetX MNXR102143.
- H+ [extracellular space] + L-Phenylalanine [extracellular space] => H+ [cytosol] + L-Phenylalanine [cytosol]. L phenylalanine reversible transport via proton symport, encoded by k141_183_81 or k141_217_73. Rhea 28923, 28924; MetaNetX MNXR102635.
- Pimelate [extracellular space] => Pimelate [cytosol]. PIMEtr, no gene assigned. MetaNetX MNXR102846.
- ATP [cytosol] + H2O [cytosol] + Phosphate [extracellular space] => ADP [cytosol] + H+ [cytosol] + 2 Phosphate [cytosol]. Phosphate transport via ABC system (EC 3.6.3.27), encoded by k141_234_276 or k141_247_92 or k141_493_169 or k141_493_170 or k141_493_171 or (k141_247_92 and k141_493_169) or (k141_493_169 and k141_493_170) or (k141_493_169 and k141_493_171) or (k141_493_169 and k141_590_752) or (k141_247_92 and k141_493_169 and k141_493_171) or (k141_493_169 and k141_493_170 and k141_493_171). Rhea 24440, 24441; MetaNetX MNXR102870.
- 3 Sodium [extracellular space] + Phosphate [extracellular space] => 3 Sodium [cytosol] + Phosphate [cytosol]. Phosphate transport in/out via three Na+ symporter, encoded by k141_183_231. MetaNetX MNXR102874.
- ATP [cytosol] + H2O [cytosol] + Diphosphate [extracellular space] => ADP [cytosol] + H+ [cytosol] + Phosphate [cytosol] + Diphosphate [cytosol]. Diphosphate transport in via ABC system, encoded by k141_247_92 and k141_493_169. MetaNetX MNXR103111.
- H+ [extracellular space] + Diphosphate [extracellular space] => H+ [cytosol] + Diphosphate [cytosol]. Diphosphate transporter,, encoded by k141_234_276.
- ATP [cytosol] + H2O [cytosol] + Proline-histidine-glutamine tripeptide [extracellular space] => ADP [cytosol] + H+ [cytosol] + Phosphate [cytosol] + Proline-histidine-glutamine tripeptide [cytosol]. Tripeptide Opp3 transport, encoded by k141_27_25 and k141_27_26 and k141_27_27 and k141_27_28 and k141_590_774.
- ATP [cytosol] + H2O [cytosol] + L-Proline [extracellular space] => ADP [cytosol] + H+ [cytosol] + Phosphate [cytosol] + L-Proline [cytosol]. L-proline transport via ABC system, encoded by k141_441_242 or k141_444_52 or k141_590_224 or k141_590_225 or k141_590_447 or k141_590_751 or (k141_477_143 and k141_477_144) or (k141_590_446 and k141_590_447). Rhea 29815, 29816; MetaNetX MNXR103210.
- ATP [cytosol] + H2O [cytosol] + Putrescine [extracellular space] => ADP [cytosol] + H+ [cytosol] + Phosphate [cytosol] + Putrescine [cytosol]. Putrescine transport via ABC system (EC 3.6.3.31), encoded by k141_141_70 or k141_27_192 or k141_590_841 or (k141_141_70 and k141_141_72 and k141_141_73) or (k141_141_70 and k141_141_71 and k141_141_72 and k141_590_840) or (k141_141_70 and k141_141_72 and k141_141_73 and k141_590_842) or (k141_141_73 and k141_590_841 and k141_590_842 and k141_590_843). Rhea 29995, 29996; MetaNetX MNXR103338.
- Agmatine [periplasm] + Putrescine [cytosol] <=> Agmatine [cytosol] + Putrescine [periplasm]. Agmatine/putrescine antiporter (periplasm), encoded by k141_497_42. MetaNetX MNXR95553.
- H+ [extracellular space] + Riboflavin C17H20N4O6 [extracellular space] => H+ [cytosol] + Riboflavin C17H20N4O6 [cytosol]. Riboflavin transport in via proton symport, encoded by k141_234_352. MetaNetX MNXR104030.
- ATP [cytosol] + H2O [cytosol] + L-Rhamnose [extracellular space] => ADP [cytosol] + H+ [cytosol] + Phosphate [cytosol] + L-Rhamnose [cytosol]. L-rhamnose transport (ATP-dependent), encoded by k141_27_27 and k141_5_2 and k141_5_3. MetaNetX MNXR104040.
- Phosphoenolpyruvate [cytosol] + Salicin [extracellular space] => Pyruvate [cytosol] + Salicin 6-phosphate [cytosol]. Salicin transport via PEP:Pyr PTS, encoded by k141_527_52 or (k141_493_166 and k141_527_52). MetaNetX MNXR104266.
- Salicylate [extracellular space] <=> Salicylate [cytosol]. SALCt, no gene assigned.
- ATP [cytosol] + H2O [cytosol] + Serine-glutamine-glycine tripeptide [extracellular space] => ADP [cytosol] + H+ [cytosol] + Phosphate [cytosol] + Serine-glutamine-glycine tripeptide [cytosol]. Tripeptide transport, encoded by k141_395_73 or (k141_27_25 and k141_27_26 and k141_27_27 and k141_27_28 and k141_590_774).
- ATP [cytosol] + H2O [cytosol] + L-Serine [periplasm] => ADP [cytosol] + H+ [cytosol] + Phosphate [cytosol] + L-Serine [cytosol]. L-serine transport via ABC system (periplasm), encoded by k141_247_65 and k141_247_66 and k141_247_67 and k141_441_85. MetaNetX MNXR104351.
- H+ [extracellular space] + L-Serine [extracellular space] => H+ [cytosol] + L-Serine [cytosol]. L serine reversible transport via proton symport, encoded by k141_180_53 or k141_217_73 or k141_477_26 or k141_590_473. Rhea 28887, 28888; MetaNetX MNXR104352.
- H+ [extracellular space] + Shikimate [extracellular space] => H+ [cytosol] + Shikimate [cytosol]. SKMt2, encoded by k141_562_17. Rhea 28971, 28972; MetaNetX MNXR104393.
- ATP [cytosol] + H2O [cytosol] + Iron bound extracellular staphyloferrin A [extracellular space] => ADP [cytosol] + Fe2+ [cytosol] + H+ [cytosol] + Phosphate [cytosol] + Staphyloferrin A [cytosol]. Siderophore Mediated Iron Acquisition: Staphyloferrin B transport via ABC, encoded by k141_183_40 and k141_324_1 and k141_497_55.
- ATP [cytosol] + H2O [cytosol] + Staphyloferrin A [cytosol] => ADP [cytosol] + H+ [cytosol] + Phosphate [cytosol] + Staphyloferrin A [extracellular space]. Siderophore Mediated Iron Acquisition: Staphyloferrin A export, encoded by k141_497_55 and k141_497_56 and k141_497_57.
- H+ [extracellular space] + Sulfate [extracellular space] => H+ [cytosol] + Sulfate [cytosol]. Sulfate transport in via proton symport, encoded by k141_141_11. Rhea 28574, 28575; MetaNetX MNXR104466.
- ATP [cytosol] + H2O [cytosol] + Spermidine [extracellular space] => ADP [cytosol] + H+ [cytosol] + Phosphate [cytosol] + Spermidine [cytosol]. Spermidine transport via ABC system (EC 3.6.3.31), encoded by k141_141_70 or k141_141_72 or (k141_141_70 and k141_141_72 and k141_141_73) or (k141_141_70 and k141_141_71 and k141_141_72 and k141_590_840) or (k141_141_70 and k141_141_72 and k141_141_73 and k141_590_842) or (k141_141_73 and k141_590_841 and k141_590_842 and k141_590_843). Rhea 29999, 30000; MetaNetX MNXR104494.
- ATP [cytosol] + H2O [cytosol] + Sucrose [periplasm] => ADP [cytosol] + H+ [cytosol] + Phosphate [cytosol] + Sucrose [cytosol]. Sucrose ABC transporter (periplasm), encoded by k141_217_272 and k141_27_106 and k141_590_159. MetaNetX MNXR104639.
- Phosphoenolpyruvate [cytosol] + Sucrose [extracellular space] => Pyruvate [cytosol] + Sucrose 6-phosphate [cytosol]. Sucrose transport via PEP:Pyr PTS, encoded by k141_493_166 or k141_527_52 or (k141_217_44 and k141_527_52) or (k141_493_166 and k141_527_52) or (k141_527_52 and k141_527_64). MetaNetX MNXR104643.
- ATP [cytosol] + H2O [cytosol] + Sulfoacetate [extracellular space] => ADP [cytosol] + H+ [cytosol] + Phosphate [cytosol] + Sulfoacetate [cytosol]. Sulfoacetate transport via ABC system, encoded by k141_441_122 and k141_444_67. MetaNetX MNXR104645.
- ATP [cytosol] + H2O [cytosol] + Sulfate [extracellular space] => ADP [cytosol] + H+ [cytosol] + Phosphate [cytosol] + Sulfate [cytosol]. Sulfate transport via ABC system (EC 3.6.3.25), encoded by k141_527_57 or (k141_183_124 and k141_527_58) or (k141_183_124 and k141_590_706) or (k141_527_58 and k141_590_707) or (k141_590_706 and k141_590_707) or (k141_527_57 and k141_527_58 and k141_527_59 and k141_599_67). Rhea 10192, 10193; MetaNetX MNXR104655.
- Sulfur [extracellular space] <=> Sulfur [cytosol]. Sulfur diffusion, spontaneous (no gene). MetaNetX MNXR138845.
- Succinate [cytosol] + L-tartrate [extracellular space] <=> Succinate [extracellular space] + L-tartrate [cytosol]. Tartrate/succinate antiporter, encoded by k141_183_240. Rhea 29259, 29260; MetaNetX MNXR104723.
- ATP [cytosol] + H2O [cytosol] + Taurine [extracellular space] => ADP [cytosol] + H+ [cytosol] + Phosphate [cytosol] + Taurine [cytosol]. Taurine transport via ABC system (EC 3.6.3.36), encoded by k141_441_121 or k141_441_122 or k141_441_123 or (k141_441_122 and k141_444_67) or (k141_444_65 and k141_444_67 and k141_444_68). Rhea 14613, 14614; MetaNetX MNXR104732.
- H+ [extracellular space] + Thymidine [extracellular space] => H+ [cytosol] + Thymidine [cytosol]. Thymidine transport in via proton symport, encoded by k141_590_478 or k141_590_481 or k141_590_687. Rhea 29955, 29956; MetaNetX MNXR104818.
- ATP [cytosol] + H2O [cytosol] + Thiamin [extracellular space] => ADP [cytosol] + H+ [cytosol] + Phosphate [cytosol] + Thiamin [cytosol]. Thiamine transport via ABC system, encoded by k141_590_762. MetaNetX MNXR138862.
- H+ [extracellular space] + L-Threonine [extracellular space] => H+ [cytosol] + L-Threonine [cytosol]. L threonine reversible transport via proton symport, encoded by k141_217_73. Rhea 28883, 28884; MetaNetX MNXR104850.
- ATP [cytosol] + H2O [cytosol] + Trehalose [extracellular space] => ADP [cytosol] + H+ [cytosol] + Phosphate [cytosol] + Trehalose [cytosol]. Trehalose  transport via ABC system, encoded by (k141_217_271 and k141_217_273) or (k141_27_100 and k141_27_106). MetaNetX MNXR104930.
- Phosphoenolpyruvate [cytosol] + Trehalose [extracellular space] => Pyruvate [cytosol] + Alpha,alpha'-Trehalose 6-phosphate [cytosol]. Trehalose transport via PEP:Pyr PTS (EC 2.7.1.69), encoded by (k141_141_95 and k141_395_87) or (k141_217_44 and k141_527_52) or (k141_493_166 and k141_527_52). MetaNetX MNXR104931.
- H+ [extracellular space] + L-Tryptophan [extracellular space] => H+ [cytosol] + L-Tryptophan [cytosol]. L tryptophan reversible transport via proton symport, encoded by k141_183_81 or k141_217_73. Rhea 28879, 28880; MetaNetX MNXR104950.
- H+ [extracellular space] + Thiosulfate [extracellular space] => H+ [cytosol] + Thiosulfate [cytosol]. Thiosulfate permease, encoded by k141_590_294.
- ATP [cytosol] + H2O [cytosol] + Thiosulfate [extracellular space] => ADP [cytosol] + H+ [cytosol] + Phosphate [cytosol] + Thiosulfate [cytosol]. Thiosulfate transport via ABC system (EC 3.6.3.25), encoded by (k141_183_124 and k141_527_58) or (k141_183_124 and k141_590_706) or (k141_527_58 and k141_590_707) or (k141_590_706 and k141_590_707) or (k141_527_57 and k141_527_58 and k141_527_59 and k141_599_67). Rhea 29871, 29872; MetaNetX MNXR104964.
- H+ [periplasm] + Tetradecanoate (n-C14:0) [periplasm] => H+ [cytosol] + Tetradecanoate (n-C14:0) [cytosol]. Tetradecanoate transport via proton symport, encoded by k141_590_655. MetaNetX MNXR104971.
- H+ [extracellular space] + Tetracycline [cytosol] => H+ [cytosol] + Tetracycline [extracellular space]. Tetracyline/H+ Antiport, encoded by k141_141_142.
- H+ [extracellular space] + L-Tyrosine [extracellular space] => H+ [cytosol] + L-Tyrosine [cytosol]. L tyrosine reversible transport via proton symport, encoded by k141_183_81 or k141_217_73. Rhea 28875, 28876; MetaNetX MNXR105003.
- H+ [extracellular space] + Urate [extracellular space] => H+ [cytosol] + Urate [cytosol]. Urate permease, encoded by k141_234_395. MetaNetX MNXR105146.
- H+ [extracellular space] + Uracil [extracellular space] => H+ [cytosol] + Uracil [cytosol]. Uracil transport in via proton symport, encoded by k141_234_395 or k141_497_8 or k141_527_128 or k141_528_16. Rhea 29239, 29240; MetaNetX MNXR105148.
- ATP [cytosol] + H2O [cytosol] + L-Valine [extracellular space] => ADP [cytosol] + H+ [cytosol] + Phosphate [cytosol] + L-Valine [cytosol]. L-valine transport via ABC system, encoded by k141_444_52 or k141_590_224 or k141_590_225 or k141_590_751 or (k141_247_64 and k141_247_65 and k141_247_66 and k141_247_67). Rhea 29803, 29804; MetaNetX MNXR105187.
- H+ [extracellular space] + L-Valine [extracellular space] => H+ [cytosol] + L-Valine [cytosol]. L valine reversible transport via proton symport, encoded by k141_247_152 or k141_441_153. MetaNetX MNXR105188.
- H+ [extracellular space] + Xanthine [extracellular space] => H+ [cytosol] + Xanthine [cytosol]. Xanthine transport in via proton symport, encoded by k141_234_395 or k141_234_400 or k141_493_98. Rhea 29663, 29664; MetaNetX MNXR105227.
- ATP [cytosol] + H2O [cytosol] + Xylotriose [extracellular space] => ADP [cytosol] + H+ [cytosol] + Phosphate [cytosol] + Xylotriose [cytosol]. Xylotriose ABC transport, encoded by k141_27_81. MetaNetX MNXR105250.
- ATP [cytosol] + H2O [cytosol] + Xylan (4 backbone units, 1 glcur side chain) [extracellular space] => ADP [cytosol] + H+ [cytosol] + Phosphate [cytosol] + Xylan (4 backbone units, 1 glcur side chain) [cytosol]. Oligo-xylan ABC transport, encoded by k141_27_81 or (k141_27_27 and k141_27_28 and k141_27_82 and k141_590_496 and k141_5_2). MetaNetX MNXR105251.
- ATP [cytosol] + H2O [cytosol] + Xylobiose [extracellular space] => ADP [cytosol] + H+ [cytosol] + Phosphate [cytosol] + Xylobiose [cytosol]. Xylobiose ABC transport, encoded by k141_27_81. MetaNetX MNXR105252.
- ATP [cytosol] + H2O [cytosol] + D-Xylose [extracellular space] => ADP [cytosol] + H+ [cytosol] + Phosphate [cytosol] + D-Xylose [cytosol]. D-xylose transport via ABC system, encoded by k141_27_81 or (k141_234_22 and k141_493_197) or (k141_27_27 and k141_27_28 and k141_27_82 and k141_590_496 and k141_5_2). Rhea 29899, 29900; MetaNetX MNXR105268.
- H+ [extracellular space] + D-Xylose [extracellular space] => H+ [cytosol] + D-Xylose [cytosol]. D-xylose transport in via proton symport, encoded by k141_217_274 or k141_234_337. Rhea 28959, 28960; MetaNetX MNXR105271.
- Folate [extracellular space] => Folate [cytosol]. Facilitated diffusion, encoded by k141_234_352. MetaNetX MNXR105408.
- R Acetoin [extracellular space] + ATP [cytosol] + H2O [cytosol] => R Acetoin [cytosol] + ADP [cytosol] + H+ [cytosol] + Phosphate [cytosol]. Acetoin transport via ABC system, encoded by k141_141_79 or (k141_141_79 and k141_590_736). MetaNetX MNXR95424.
- R Acetoin [cytosol] + ATP [cytosol] + H2O [cytosol] => R Acetoin [extracellular space] + ADP [cytosol] + H+ [cytosol] + Phosphate [cytosol]. Acetoin efflux  via ABC system, encoded by k141_141_79 and k141_590_736. MetaNetX MNXR95425.
- L-Arginine [extracellular space] + L Ornithine [cytosol] <=> L-Arginine [cytosol] + L Ornithine [extracellular space]. Arginineornithine antiporter, encoded by k141_395_104.
- H+ [extracellular space] + L Ornithine [extracellular space] => H+ [cytosol] + L Ornithine [cytosol]. Ornithine transport in via proton symport, encoded by k141_395_104. MetaNetX MNXR102224.
- Cadmium [cytosol] + H+ [extracellular space] + Potassium [extracellular space] => Cadmium [extracellular space] + H+ [cytosol] + Potassium [cytosol]. Cadminum transport out via antiport, encoded by k141_590_694. MetaNetX MNXR96498.
- Potassium [extracellular space] <=> Potassium [cytosol]. Potassium transport via uniport (facilitated diffusion), encoded by k141_27_32. Rhea 29463, 29464; MetaNetX MNXR100950.
- Potassium [cytosol] + Sodium [extracellular space] => Potassium [extracellular space] + Sodium [cytosol]. NAKtr, encoded by k141_441_229. MetaNetX MNXR101907.
- ATP [cytosol] + H2O [cytosol] + Potassium [extracellular space] => ADP [cytosol] + H+ [cytosol] + Potassium [cytosol] + Phosphate [cytosol]. Potassium ABC transporter (EC 3.6.3.10, 3.6.3.12), encoded by k141_497_152 or k141_497_153 or (k141_497_152 and k141_497_153) or (k141_497_151 and k141_497_152 and k141_497_153). Rhea 16777, 16778; MetaNetX MNXR100657.
- Potassium [cytosol] + Ammonium [extracellular space] => Potassium [extracellular space] + Ammonium [cytosol]. Ammonium transport out via K+ antiport, encoded by k141_441_203. MetaNetX MNXR101952.
- H+ [extracellular space] + Potassium [extracellular space] + Zinc [cytosol] => H+ [cytosol] + Potassium [cytosol] + Zinc [extracellular space]. Zinc transport out via antiport, encoded by k141_590_694. MetaNetX MNXR105279.
- ATP [cytosol] + H2O [cytosol] + Zinc [extracellular space] => ADP [cytosol] + H+ [cytosol] + Phosphate [cytosol] + Zinc [cytosol]. Zinc transport via ABC system (EC 3.6.3.5), encoded by k141_247_50 or k141_278_2 or (k141_278_4 and k141_590_171) or (k141_590_171 and k141_590_172) or (k141_590_171 and k141_590_272) or (k141_278_4 and k141_590_170 and k141_590_171) or (k141_247_40 and k141_247_41 and k141_247_42 and k141_247_43 and k141_395_186). Rhea 29795, 29796; MetaNetX MNXR105281.
- ATP [cytosol] + Choline [extracellular space] + H2O [cytosol] => ADP [cytosol] + Choline [cytosol] + H+ [cytosol] + Phosphate [cytosol]. Choline transport via ABC system, encoded by k141_590_447 or (k141_590_446 and k141_590_447) or (k141_590_447 and k141_590_449) or (k141_477_144 and k141_590_447 and k141_590_448). Rhea 38715, 38716; MetaNetX MNXR96691.
- ATP [cytosol] + Choline [cytosol] + H2O [cytosol] => ADP [cytosol] + Choline [extracellular space] + H+ [cytosol] + Phosphate [cytosol]. T00114b, encoded by k141_590_447.
- Co2+ [cytosol] <=> Co2+ [extracellular space]. Cobalt (Co+2) transport via diffusion (extracellular to cytoplasm), encoded by k141_180_35 or k141_599_64. Rhea 28578, 28579; MetaNetX MNXR96821.
- ATP [cytosol] + Co2+ [extracellular space] + H2O [cytosol] => ADP [cytosol] + Co2+ [cytosol] + H+ [cytosol] + Phosphate [cytosol]. Cobalt transport via ABC system, encoded by k141_234_352 or k141_590_527 or k141_590_762 or (k141_247_40 and k141_247_41 and k141_247_42 and k141_247_43 and k141_395_186). Rhea 32779, 32780; MetaNetX MNXR96862.
- ATP [cytosol] + Copper [extracellular space] + H2O [cytosol] => ADP [cytosol] + Copper [cytosol] + H+ [cytosol] + Phosphate [cytosol]. Copper transport via ABC system (EC 3.6.3.4), encoded by k141_441_236. Rhea 10376, 10377; MetaNetX MNXR96952.
- ATP [cytosol] + Copper [cytosol] + H2O [cytosol] => ADP [cytosol] + Copper [extracellular space] + H+ [cytosol] + Phosphate [cytosol]. Copper export via ATPase (EC 3.6.3.4), encoded by k141_441_236. Rhea 10376, 10377; MetaNetX MNXR96950.
- L-Lactate [extracellular space] <=> L-Lactate [cytosol]. LACLt2, encoded by k141_493_50.
- H+ [extracellular space] + L-Lactate [cytosol] => H+ [cytosol] + L-Lactate [extracellular space]. L LACt3, encoded by k141_395_152. MetaNetX MNXR101278.
- 2 H+ [extracellular space] + L-Lactate [cytosol] + L-Malate [extracellular space] + Sodium [cytosol] => 2 H+ [cytosol] + L-Lactate [extracellular space] + L-Malate [cytosol] + Sodium [extracellular space]. Malate HNa lactate antiporter, encoded by k141_503_2. MetaNetX MNXR101369.
- ATP [cytosol] + H2O [cytosol] + Magnesium [extracellular space] => ADP [cytosol] + H+ [cytosol] + Magnesium [cytosol] + Phosphate [cytosol]. Magnesium transport via ABC system (EC 3.6.3.2), encoded by k141_217_42. Rhea 10260, 10261; MetaNetX MNXR101505.
- Magnesium [cytosol] <=> Magnesium [extracellular space]. Magnesium transport in/out via permease (no H+), encoded by k141_180_35 or k141_247_12 or k141_599_64. Rhea 29827, 29828; MetaNetX MNXR101507.
- ATP [cytosol] + H2O [cytosol] + Manganese [extracellular space] => ADP [cytosol] + H+ [cytosol] + Manganese [cytosol] + Phosphate [cytosol]. Manganese transport via ABC system (EC 3.6.3.35), encoded by k141_217_242 or k141_278_2 or (k141_278_2 and k141_278_3) or (k141_278_1 and k141_278_3 and k141_590_171) or (k141_278_1 and k141_278_4 and k141_590_702). Rhea 17365, 17366; MetaNetX MNXR101680.
- ATP [cytosol] + H2O [cytosol] + Manganese [cytosol] => ADP [cytosol] + H+ [cytosol] + Manganese [extracellular space] + Phosphate [cytosol]. T0034b (EC 3.6.3.35), encoded by k141_590_172.
- H+ [extracellular space] + Manganese [extracellular space] => H+ [cytosol] + Manganese [cytosol]. Manganese transport in via proton symport, encoded by k141_590_686. Rhea 29007, 29008; MetaNetX MNXR101681.
- 2 H+ [extracellular space] + Manganese [cytosol] => 2 H+ [cytosol] + Manganese [extracellular space]. Mn2t, encoded by k141_590_686.
- ATP [cytosol] + H2O [cytosol] + Molybdate [extracellular space] => ADP [cytosol] + H+ [cytosol] + Molybdate [cytosol] + Phosphate [cytosol]. Molybdate transport via ABC system (EC 3.6.3.29), encoded by k141_590_706 or k141_590_707 or (k141_183_124 and k141_527_58) or (k141_183_124 and k141_590_706) or (k141_527_58 and k141_590_707) or (k141_590_5 and k141_590_706) or (k141_590_705 and k141_590_706) or (k141_590_706 and k141_590_707) or (k141_590_705 and k141_590_706 and k141_590_707). Rhea 22020, 22021; MetaNetX MNXR101689.
- ATP [cytosol] + H2O [cytosol] + Molybdate [cytosol] => ADP [cytosol] + H+ [cytosol] + Molybdate [extracellular space] + Phosphate [cytosol]. T06232b (EC 3.6.3.29), encoded by k141_590_5 and k141_590_706.
- ATP [cytosol] + H2O [cytosol] + Nickel [extracellular space] => ADP [cytosol] + H+ [cytosol] + Nickel [cytosol] + Phosphate [cytosol]. Nickel transport via ABC system (EC 3.6.3.24), encoded by k141_597_8 or (k141_217_174 and k141_247_41 and k141_27_82 and k141_590_496) or (k141_247_40 and k141_247_41 and k141_247_43 and k141_590_776) or (k141_247_40 and k141_247_41 and k141_247_42 and k141_247_43 and k141_395_186). Rhea 15557, 15558; MetaNetX MNXR101959.
- Nickel [cytosol] <=> Nickel [extracellular space]. Nickel transport in/out via permease(noH+), encoded by k141_180_35. Rhea 29831, 29832; MetaNetX MNXR101958.
- H+ [extracellular space] + Nitrite [extracellular space] => H+ [cytosol] + Nitrite [cytosol]. Nitrite transport in via proton symport, reversible, encoded by k141_247_155 or k141_27_9 or k141_527_123. MetaNetX MNXR101984.
- H+ [extracellular space] + Nitrite [cytosol] => H+ [cytosol] + Nitrite [extracellular space]. Nitrite transport out via proton antiport, encoded by k141_247_155. Rhea 28979, 28980; MetaNetX MNXR101985.
- ATP [cytosol] + H2O [cytosol] + D-Ribose [extracellular space] => ADP [cytosol] + H+ [cytosol] + Phosphate [cytosol] + D-Ribose [cytosol]. D-ribose transport via ABC system (EC 3.6.3.17), encoded by (k141_27_100 and k141_27_106) or (k141_27_100 and k141_590_159) or (k141_493_198 and k141_590_466) or (k141_217_273 and k141_247_69 and k141_247_71) or (k141_234_22 and k141_441_83 and k141_493_9) or (k141_493_197 and k141_493_198 and k141_493_199) or (k141_493_196 and k141_493_197 and k141_493_198 and k141_493_199). Rhea 29903, 29904; MetaNetX MNXR104034.
- ATP [cytosol] + H2O [cytosol] + D-Ribose [cytosol] => ADP [cytosol] + H+ [cytosol] + Phosphate [cytosol] + D-Ribose [extracellular space]. D ribose transport out via ABC system, encoded by k141_493_196 and k141_493_197 and k141_493_198 and k141_493_199. Rhea 29903, 29904; MetaNetX MNXR104035.